One subsystem of SRR9220570.asm1 (Gibbons-Lab/2021_microbiome_course_data), a genome-scale metabolic model of an organism or community that the file does not name: 3 reactions and 4 genes.
The model file names no subsystems; reactions are grouped by the subsystem or pathway that their identifiers have in BiGG, VMH, KEGG or MetaCyc, so a group may be only a fragment of its pathway.

reaction | equation | compartment | EC | gene rule | PMID
Inorganic diphosphatase | H2O + Diphosphate => H+ + 2 Phosphate | cytosol | 3.6.1.1 | k141_23_36 or k141_29_207 or k141_29_391 | -
Inorganic triphosphatase | H2O + Inorganic triphosphate => H+ + Phosphate + Diphosphate | cytosol | 3.6.1.25 | k141_29_207 | -
Phosphoenolpyruvate carboxylase | CO2 + H2O + Phosphoenolpyruvate => H+ + Oxaloacetate + Phosphate | cytosol | 4.1.1.31 | k141_13_39 | -

Subsystem: Anaplerotic Reactions